Glycerolipid metabolism in Limosilactobacillus reuteri subsp. suis
Subsystem of Lactobacillus reuteri ATCC 53608 (Tjmoutinho/Lactobacillus), a genome-scale metabolic model of Limosilactobacillus reuteri subsp. suis. It holds 4 reactions and 6 genes.
The model file names no subsystems; reactions are grouped by the subsystem or pathway that their identifiers have in BiGG, VMH, KEGG or MetaCyc, so a group may be only a fragment of its pathway.

1. glycerol:NAD+ 2-oxidoreductase, EC 1.1.1.6
   NAD + Glycerol <-> NADH + H+ + Glycerone  (cytosol)
   Genes: 927703_._3_._peg_._955 or 927703_._3_._peg_._955

2. ATP:glycerol 3-phosphotransferase, EC 2.7.1.30
   ATP + Glycerol <-> ADP + H+ + Glycerol-3-phosphate  (cytosol)
   Genes: 927703_._3_._peg_._1922

3. Glycerol:NAD+ oxidoreductase, EC 1.1.1.-, 1.1.1.1, 1.1.1.21
   NAD + Glycerol <-> NADH + H+ + D-Glyceraldehyde  (cytosol)
   Genes: 927703_._3_._peg_._1737 or 927703_._3_._peg_._653 or 927703_._3_._peg_._692

4. propane-1,3-diol:NAD+ 1-oxidoreductase, EC 1.1.1.202
   NAD + 1,3-Propanediol <-> NADH + H+ + 3-Hydroxypropanal  (cytosol)
   Genes: 927703_._3_._peg_._1100 or 927703_._3_._peg_._1100